# Cardiolipin Biosynthesis CL(i-12:0/i-12:0/i-19:0/a-25:0)[rac] (SMP0554663)

Organism: Bos taurus
Category: Metabolite Pathway / Metabolic
Propagated by homology from SMP0376550

## Description
Cardiolipin (CL) is an important component of the inner mitochondrial membrane where it constitutes about 20% of the total lipid composition. It is essential for the optimal function of numerous enzymes that are involved in mitochondrial energy metabolism (Wikipedia). Cardiolipin biosynthesis occurs mainly in the mitochondria, but there also exists an alternative synthesis route for CDP-diacylglycerol that takes place in the endoplasmic reticulum. This second route may supplement this pathway. All membrane-localized enzymes are coloured dark green in the image. First, dihydroxyacetone phosphate (or glycerone phosphate) from glycolysis is used by the cytosolic enzyme glycerol-3-phosphate dehydrogenase [NAD(+)] to synthesize sn-glycerol 3-phosphate. Second, the mitochondrial outer membrane enzyme glycerol-3-phosphate acyltransferase esterifies an acyl-group to the sn-1 position of sn-glycerol 3-phosphate to form 1-acyl-sn-glycerol 3-phosphate (lysophosphatidic acid or LPA). Third, the enzyme 1-acyl-sn-glycerol-3-phosphate acyltransferase converts LPA into phosphatidic acid (PA or 1,2-diacyl-sn-glycerol 3-phosphate) by esterifying an acyl-group to the sn-2 position of the glycerol backbone. PA is then transferred to the inner mitochondrial membrane to continue cardiolipin synthesis. Fourth, magnesium-dependent phosphatidate cytidylyltransferase catalyzes the conversion of PA into CDP-diacylglycerol. Fifth, CDP-diacylglycerol--glycerol-3-phosphate 3-phosphatidyltransferase synthesizes phosphatidylglycerophosphate (PGP). Sixth, phosphatidylglycerophosphatase and protein-tyrosine phosphatase dephosphorylates PGP to form phosphatidylglycerol (PG). Last, cardiolipin synthase catalyzes the synthesis of cardiolipin by transferring a phosphatidyl group from a second CDP-diacylglycerol to PG. It requires a divalent metal cation cofactor.

## Reactions among these elements
1. Dihydroxyacetone phosphate + NADH => Glycerol 3-phosphate + NAD; catalyst: Glycerol-3-phosphate dehydrogenase [NAD(+)], cytoplasmic (GPD1)
2. Isododecanoyl-CoA + Glycerol 3-phosphate => Coenzyme A + LysoPA(i-12:0/0:0); catalyst: Glycerol-3-phosphate acyltransferase
3. LysoPA(i-12:0/0:0) + Isododecanoyl-CoA => PA(i-12:0/i-12:0) + Coenzyme A; catalyst: 1-Acyl-sn-glycerol-3-phosphate acyltransferase epsilon
4. Cytidine triphosphate + PA(i-12:0/i-12:0) => Pyrophosphate + CDP-DG(i-12:0/i-12:0); catalyst: Phosphatidate cytidylyltransferase 2
5. CDP-DG(i-12:0/i-12:0) + Glycerol 3-phosphate => PGP(i-12:0/i-12:0) + Cytidine monophosphate; catalyst: CDP-diacylglycerol--glycerol-3-phosphate 3-phosphatidyltransferase, mitochondrial

## Proteins
Glycerol-3-phosphate dehydrogenase [NAD(+)], cytoplasmic (GPD1, Q5EA88); Glycerol-3-phosphate dehydrogenase [NAD(+)], cytoplasmic (GPD1, Q2HJE6); Phosphatidate cytidylyltransferase 2 (CDS2, A0JNC1); CDP-diacylglycerol--glycerol-3-phosphate 3-phosphatidyltransferase, mitochondrial (PGS1, Q2KJ28); Glycerol-3-phosphate acyltransferase; 1-Acyl-sn-glycerol-3-phosphate acyltransferase epsilon; Phosphatidylglycerophosphatase and protein-tyrosine phosphatase 1; Cardiolipin synthase

## Genes in the diagram
GPAM, AGPAT4, PTPMT1, CRLS1

## Metabolites
CDP-DG(i-12:0/i-12:0); CDP-DG(i-19:0/a-25:0); Coenzyme A; Cytidine monophosphate; Cytidine triphosphate; Dihydroxyacetone phosphate; Glycerol 3-phosphate; Hydrogen Ion; Isododecanoyl-CoA; LysoPA(i-12:0/0:0); NAD; NADH; PA(i-12:0/i-12:0); PG(16:0/16:0); PGP(i-12:0/i-12:0); Phosphate; Pyrophosphate; Water

## References
PMID 16305752, PMID 16276094, PMID 19393038